AGORA2 Ruminococcaceae nov ERR2221180: Purine catabolism
Organism: Ruminococcaceae nov ERR2221180
8 reactions and 4 genes.

reaction | equation | compartment | EC | gene rule | PMID
5AIZCDC: 5aizc decarboxylase | 5-amino-1-(5-phospho-D-ribosyl)imidazole-4-carboxylate + H+ -> 5-amino-1-(5-phospho-D-ribosyl)imidazole + CO2 | cytosol | 4.1.1.21 | (unknown gene and ERR2221180.contigs.RAST.CDS.1647) or ERR2221180.contigs.RAST.CDS.1647 | -
NTD11: 5-Nucleotidase (IMP) | H2O + IMP -> Inosine + phosphate | cytosol | 3.1.3.5, 3.1.3.99 | ERR2221180.contigs.RAST.CDS.1338 | -
PUNP5: Purine-Nucleoside Phosphorylase (Inosine) | Inosine + phosphate <-> Hypoxanthine + alpha-D-Ribose 1-phosphate | cytosol | 2.4.2.1, 2.4.2.15 | ERR2221180.contigs.RAST.CDS.1644 | -
PUNP6: Purine-Nucleoside Phosphorylase (Deoxyinosine) | Deoxyinosine + phosphate <-> 2-Deoxy-D-ribose 1-phosphate + Hypoxanthine | cytosol | 2.4.2.1, 2.4.2.4 | ERR2221180.contigs.RAST.CDS.1644 | -
PUNP2: Purine-Nucleoside Phosphorylase (Deoxyadenosine) | 2-deoxyadenosine + phosphate <-> 2-Deoxy-D-ribose 1-phosphate + Adenine | cytosol | 2.4.2.1 | ERR2221180.contigs.RAST.CDS.1644 | -
PUNP4: Purine-Nucleoside Phosphorylase (Deoxyguanosine) | Deoxyguanosine + phosphate <-> 2-Deoxy-D-ribose 1-phosphate + Guanine | cytosol | 2.4.2.1, 2.4.2.4 | ERR2221180.contigs.RAST.CDS.1644 | -
PUNP3: Purine-Nucleoside Phosphorylase (Guanosine) | Guanosine + phosphate <-> Guanine + alpha-D-Ribose 1-phosphate | cytosol | 2.4.2.1, 2.4.2.15 | ERR2221180.contigs.RAST.CDS.1644 | -
XPPT: xanthine phosphoribosyltransferase | 5-Phospho-alpha-D-ribose 1-diphosphate + Xanthine -> Diphosphate + Xanthosine 5-phosphate | cytosol | 2.4.2.22, 2.4.2.8 | ERR2221180.contigs.RAST.CDS.2067 | -